NAD Metabolism in an organism or community that the file does not name
Subsystem of SRR9205724.asm1 (Gibbons-Lab/2021_microbiome_course_data), a genome-scale metabolic model of an organism or community that the file does not name. It holds 5 reactions and 3 genes.
The model file names no subsystems; reactions are grouped by the subsystem or pathway that their identifiers have in BiGG, VMH, KEGG or MetaCyc, so a group may be only a fragment of its pathway.

reaction | equation | compartment | EC | gene rule | PMID
Nicotinate-mononucleotide adenylyltransferase | ATP + Deamino-NAD+ + L-Glutamine + H2O => AMP + L-Glutamate + H+ + NAD+ + Diphosphate | cytosol | 6.3.5.1 | k141_84_59 | -
Nicotinamide ribonucleotide phosphohydrolase | H2O + NMN => Phosphate + N Ribosylnicotinamide | cytosol | 3.1.3.-, 3.1.3.5 | k141_107_31 | -
Purine nucleoside phosphorylase | Phosphate + N Ribosylnicotinamide <=> H+ + Nicotinamide + Alpha-D-Ribose 1-phosphate | cytosol | 2.4.2.1 | k141_100_10 | -
Nucleotide phosphatase | H+ + Nicotinate + Alpha-D-Ribose 1-phosphate => Nicotinate D-ribonucleoside + Phosphate | cytosol | 2.4.2.1 | k141_100_10 | -
5'-nucleotidase | H2O + Nicotinate D-ribonucleotide => Nicotinate D-ribonucleoside + Phosphate | cytosol | 3.1.3.-, 3.1.3.5 | k141_107_31 | -